One subsystem of KBase model GCF_000011685.1, a genome-scale metabolic model of Gluconobacter oxydans 621H: 9 reactions and 16 genes.
The model file names no subsystems; reactions are grouped by the subsystem or pathway that their identifiers have in BiGG, VMH, KEGG or MetaCyc, so a group may be only a fragment of its pathway.

1. hydrogenase (ubiquinone-8: 2 protons), EC 1.18.99.1
   2 H+ [cytosol] + H2 [cytosol] + Ubiquinone-8 [cytosol] => 2 H+ [extracellular space] + Ubiquinol-8 [cytosol]
   Genes: GOX_RS02580 and GOX_RS02540

2. quinone reductase, EC 1.6.5.2, 1.6.5.3
   NADH + H+ + 2-Demethylmenaquinone 8 => NAD + 2-Demethylmenaquinol 8  (cytosol)
   Genes: GOX_RS09615

3. Glucose dehydrogenase (ubiquinone-8 as acceptor)
   H2O [cytosol] + D-Glucose [cytosol] + Ubiquinone-8 [extracellular space] => H+ [cytosol] + GLCN [cytosol] + Ubiquinol-8 [extracellular space]
   Genes: GOX_RS02475

4. NAD(P) transhydrogenase, EC 1.6.1.1
   NADH [cytosol] + NADP [cytosol] + 2 H+ [extracellular space] <=> NAD [cytosol] + NADPH [cytosol] + 2 H+ [cytosol]
   Genes: GOX_RS02715 and GOX_RS02705 and GOX_RS02710

5. lactate oxidation, EC 1.1.2.3
   L-Lactate + Ubiquinone-8 => Pyruvate + Ubiquinol-8  (cytosol)
   Genes: GOX_RS07015

6. NADH dehydrogenase (menaquinone-8 & 0 protons), EC 1.6.5.3
   NADH + H+ + Menaquinone 8 => NAD + Menaquinol 8  (cytosol)
   Genes: GOX_RS09615

7. cytochrome oxidase bd (menaquinol-8: 2 protons)
   0.5 O2 [cytosol] + 2 H+ [cytosol] + Menaquinol 8 [cytosol] => H2O [cytosol] + 2 H+ [extracellular space] + Menaquinone 8 [cytosol]
   Genes: GOX_RS03950 or GOX_RS10825 or GOX_RS02540 or GOX_RS03945 or GOX_RS10835 or GOX_RS02545 or GOX_RS10840 or GOX_RS10830

8. glycerol-3-phosphate dehydrogenase (menaquinone-8), EC 1.1.99.5
   Glycerol-3-phosphate + Menaquinone 8 => Glycerone-phosphate + Menaquinol 8  (cytosol)
   Genes: GOX_RS11720

9. L-Lactate dehydrogenase (menaquinone), EC 1.1.2.3
   L-Lactate + Menaquinone 8 => Pyruvate + Menaquinol 8  (cytosol)
   Genes: GOX_RS07015

Subsystem: Oxidative Phosphorylation